FNEB6-bin-10 (celawson87/reverseEcology): Pentose and glucuronate interconversions
Organism: an organism or community that the file does not name
10 reactions and 15 genes.
The model file names no subsystems; reactions are grouped by the subsystem or pathway that their identifiers have in BiGG, VMH, KEGG or MetaCyc, so a group may be only a fragment of its pathway.

1. L Arabinose aldose ketose isomerase (rxn01292_c), EC 5.3.1.4
   L-Arabinose ⇌ L-Ribulose  (cytosol)
   Genes: FNEB6-bin-10_CDS_13022 or FNEB6-bin-10_CDS_8975 or FNEB6-bin-10_CDS_11257

2. D xylose aldose ketose isomerase (rxn01044_c), EC 5.3.1.5
   Xylose ⇌ D-Lyxulose  (cytosol)
   Genes: FNEB6-bin-10_CDS_9969

3. UTP:alpha-D-glucose-1-phosphate uridylyltransferase (rxn00213_c), EC 2.7.7.9
   UTP + Glucose-1-phosphate ⇌ PPi + UDP-glucose  (cytosol)
   Genes: FNEB6-bin-10_CDS_11370

4. UDP glucose NAD 6 oxidoreductase (rxn00211_c), EC 1.1.1.22
   H2O + 2 NAD + UDP-glucose ⇌ 2 NADH + 3 H+ + UDPglucuronate  (cytosol)
   Genes: FNEB6-bin-10_CDS_14232 or FNEB6-bin-10_CDS_13419

5. D-Xylonate hydro-lyase (rxn01753_c), EC 4.2.1.82
   D-Xylonate → H2O + 2-Dehydro-3-deoxy-D-xylonate  (cytosol)
   Genes: FNEB6-bin-10_CDS_12746 or FNEB6-bin-10_CDS_12746

6. L-ribulose-5-phosphate 3-epimerase (rxn02321_c), EC 5.-.-.-, 5.1.3.1, 5.1.3.22
   L-ribulose-5-phosphate ⇌ L-Xylulose 5-phosphate  (cytosol)
   Genes: FNEB6-bin-10_CDS_11981

7. D altronate hydro lyase 2 dehydro 3 deoxy D gluconate forming (rxn01122_c), EC 4.2.1.7
   D-Altronate → H2O + 2-keto-3-deoxygluconate  (cytosol)
   Genes: FNEB6-bin-10_CDS_11737

8. 2-Dehydro-3-deoxy-D-gluconate:NAD+ 5-oxidoreductase (rxn01124_c), EC 1.1.1.125, 1.1.1.127
   NAD + 2-keto-3-deoxygluconate ⇌ NADH + H+ + 2,5-Diketo-3-deoxy-D-gluconate  (cytosol)
   Genes: FNEB6-bin-10_CDS_13589 or FNEB6-bin-10_CDS_10403

9. D-Mannonate:NAD+ 5-oxidoreductase (rxn01775_c), EC 1.1.1.57
   NAD + D-Mannonate ⇌ NADH + H+ + D-Fructuronate  (cytosol)
   Genes: FNEB6-bin-10_CDS_9337

10. D-mannonate hydro-lyase (rxn03885_c), EC 4.2.1.8
   D-Mannonate → H2O + 2-keto-3-deoxygluconate  (cytosol)
   Genes: FNEB6-bin-10_CDS_9331 or FNEB6-bin-10_CDS_12407